# Cardiolipin Biosynthesis CL(15:0/22:0/22:0/22:0) (SMP0098220, PW099243)

Organism: Drosophila melanogaster
Category: Metabolite Pathway / Metabolic

## Description
Cardiolipin (CL) is an important component of the inner mitochondrial membrane where it constitutes about 20% of the total lipid composition. It is essential for the optimal function of numerous enzymes that are involved in mitochondrial energy metabolism (Wikipedia). Cardiolipin biosynthesis occurs mainly in the mitochondria, but there also exists an alternative synthesis route for CDP-diacylglycerol that takes place in the endoplasmic reticulum. This second route may supplement this pathway. All membrane-localized enzymes are coloured dark green in the image. First, dihydroxyacetone phosphate (or glycerone phosphate) from glycolysis is used by the cytosolic enzyme glycerol-3-phosphate dehydrogenase [NAD(+)] to synthesize sn-glycerol 3-phosphate. Second, the mitochondrial outer membrane enzyme glycerol-3-phosphate acyltransferase esterifies an acyl-group to the sn-1 position of sn-glycerol 3-phosphate to form 1-acyl-sn-glycerol 3-phosphate (lysophosphatidic acid or LPA). Third, the enzyme 1-acyl-sn-glycerol-3-phosphate acyltransferase converts LPA into phosphatidic acid (PA or 1,2-diacyl-sn-glycerol 3-phosphate) by esterifying an acyl-group to the sn-2 position of the glycerol backbone. PA is then transferred to the inner mitochondrial membrane to continue cardiolipin synthesis. Fourth, magnesium-dependent phosphatidate cytidylyltransferase catalyzes the conversion of PA into CDP-diacylglycerol. Fifth, CDP-diacylglycerol--glycerol-3-phosphate 3-phosphatidyltransferase synthesizes phosphatidylglycerophosphate (PGP). Sixth, phosphatidylglycerophosphatase and protein-tyrosine phosphatase dephosphorylates PGP to form phosphatidylglycerol (PG). Last, cardiolipin synthase catalyzes the synthesis of cardiolipin by transferring a phosphatidyl group from a second CDP-diacylglycerol to PG. It requires a divalent metal cation cofactor.

## Steps
1. NADH + Dihydroxyacetone phosphate + Hydrogen Ion => NAD + Glycerol 3-phosphate; enzyme: Glycerol-3-phosphate dehydrogenase [NAD(+)], cytoplasmic (Gpdh)
2. Pentadecanoyl-CoA + Glycerol 3-phosphate => Coenzyme A + LPA(15:0/0:0); enzyme: BcDNA.GH07066 (mino)
3. Docosanoyl-CoA + LPA(15:0/0:0) => Coenzyme A + PA(15:0/22:0); enzyme: 1-acyl-sn-glycerol-3-phosphate acyltransferase (Agpat1)
4. Transport: PA(15:0/22:0) [Mitochondrial Outer Membrane] => PA(15:0/22:0) [Mitochondrial Inner Membrane]
5. PA(15:0/22:0) + Cytidine triphosphate => CDP-DG(15:0/22:0) + Pyrophosphate; enzyme: Phosphatidate cytidylyltransferase (CdsA-RA); EC 2.7.7.41
6. CDP-DG(15:0/22:0) + Glycerol 3-phosphate => Cytidine monophosphate + PGP(15:0/22:0); enzyme: CDP-diacylglycerol--glycerol-3-phosphate 3-phosphatidyltransferase (PL D); EC 2.7.8.5
7. Water + PGP(15:0/22:0) => PG(15:0/22:0) + Phosphate; enzyme: Phosphatidylglycerophosphatase and protein-tyrosine phosphatase 1 (PTPMT1)
8. PG(15:0/22:0) + CDP-DG(22:0/22:0) => Cytidine monophosphate + CL(15:0/22:0/22:0/22:0); enzyme: Probable cardiolipin synthase (CMP-forming) (CLS)

## Linked pathways
Glycolysis via Dihydroxyacetone phosphate

## Proteins
Phosphatidate cytidylyltransferase (CdsA-RA, B6IDT4); BcDNA.GH07066 (mino, Q9Y137); 1-acyl-sn-glycerol-3-phosphate acyltransferase (Agpat1, Q9VYJ4); Glycerol-3-phosphate dehydrogenase [NAD(+)], cytoplasmic (Gpdh, Q9VML0); CDP-diacylglycerol--glycerol-3-phosphate 3-phosphatidyltransferase (PL D, Q9VE36); Phosphatidylglycerophosphatase and protein-tyrosine phosphatase 1 (PTPMT1, Q9VCI6); Probable cardiolipin synthase (CMP-forming) (CLS, Q9VBN4)

## Metabolites
CDP-DG(15:0/22:0); CDP-DG(22:0/22:0); CL(15:0/22:0/22:0/22:0); Coenzyme A; Cytidine monophosphate; Cytidine triphosphate; Dihydroxyacetone phosphate; Docosanoyl-CoA; Glycerol 3-phosphate; Hydrogen Ion; LPA(15:0/0:0); NAD; NADH; PA(15:0/22:0); PG(15:0/22:0); PGP(15:0/22:0); Pentadecanoyl-CoA; Phosphate; Pyrophosphate; Water

## References
PMID 21676256, PMID 22409430, PMID 21985965, PMID 10731132, PMID 12537568, PMID 12537572